Membrane bioenergetics in an organism or community that the file does not name
Subsystem of lane122s000539_shovill (franciscozorrilla/soil_auxo), a genome-scale metabolic model of an organism or community that the file does not name. It holds 6 reactions and 12 genes.
The model file names no subsystems; reactions are grouped by the subsystem or pathway that their identifiers have in BiGG, VMH, KEGG or MetaCyc, so a group may be only a fragment of its pathway.

1. FMN reductase  NADPH dependent (FMNRy)
   FMN C17H19N4O9P + H+ + NADPH -> Flavin mononucleotide reduced C17H21N4O9P + NADP+  (cytosol)
   Genes: contig00018_69
   MetaNetX MNXR99608

2. Heme O synthase (HEMEOS_1), EC 2.5.1.-
   Farnesyl diphosphate + H2O + Protoheme -> Heme O C49H56FeN4O5 + Diphosphate  (cytosol)
   Genes: contig00003_132
   Rhea 28070, 28071; KEGG R07411; MetaNetX MNXR100596

3. Menaquinol oxidase  71 protons (CYTB_B2)
   2 H+ [cytosol] + Menaquinol 7 [cytosol] + 0.5 O2 [cytosol] -> H2O [cytosol] + 2 H+ [extracellular space] + Menaquinone 7 [cytosol]
   Genes: contig00006_70 and contig00006_71
   MetaNetX MNXR97037

4. NADH dehydrogenase  Menaquinone 7  no proton (NADH4)
   H+ + Menaquinone 7 + NADH -> Menaquinol 7 + NAD+  (cytosol)
   Genes: contig00002_341 or contig00002_346 or contig00107_1
   Rhea 35559, 35560; MetaNetX MNXR101871

5. Menauinol oxidase  72 protons (CYTB_B3)
   4 H+ [cytosol] + Menaquinol 7 [cytosol] + 0.5 O2 [cytosol] -> H2O [cytosol] + 4 H+ [extracellular space] + Menaquinone 7 [cytosol]
   Genes: contig00009_44 and contig00009_45 and contig00009_46 and contig00009_47
   MetaNetX MNXR97038

6. Nitrate reductase (NTR3B)
   2 H+ [cytosol] + Menaquinol 7 [cytosol] + Nitrate [cytosol] -> H2O [cytosol] + 2 H+ [extracellular space] + Menaquinone 7 [cytosol] + Nitrite [cytosol]
   Genes: contig00005_12
   MetaNetX MNXR102059